Pathway: Fatty acid metabolism - Lactiplantibacillus plantarum subsp. plantarum P-8
KEGG pathway lpr01212
Organism: Lactiplantibacillus plantarum subsp. plantarum P-8 (Prokaryotes > Bacteria > Bacilli > Lactiplantibacillus)
Genes are placed on KEGG's reference pathway by orthology. The organism may not use every step.
Class: Pathway map

[Fatty acid biosynthesis, elongation (module M00083, complete in this genome)]
1) Acetyl-[acyl-carrier protein] + Malonyl-[acyl-carrier protein] => Acetoacetyl-[acp]. Acetyl-[acyl-carrier protein] + Malonyl-[acyl-carrier protein] <=> Acetoacetyl-[acp] + CO2 + Acyl-carrier protein (R04355, EC 2.3.1.179). Catalysed by 3-oxoacyl-[acyl-carrier-protein] synthase II: LBP_cg1284.
2) Acetoacetyl-[acp] => (3R)-3-Hydroxybutanoyl-[acyl-carrier protein]. (3R)-3-Hydroxybutanoyl-[acyl-carrier protein] + NADP+ <=> Acetoacetyl-[acp] + NADPH + H+ (R04533, EC 1.1.1.100). Catalysed by 3-oxoacyl-[acyl-carrier protein] reductase: LBP_cg1283, LBP_cg2264.
3) (3R)-3-Hydroxybutanoyl-[acyl-carrier protein] => But-2-enoyl-[acyl-carrier protein]. (3R)-3-Hydroxybutanoyl-[acyl-carrier protein] <=> But-2-enoyl-[acyl-carrier protein] + H2O (R04428, EC 4.2.1.59). Catalysed by 3-hydroxyacyl-[acyl-carrier-protein] dehydratase: LBP_cg1279, LBP_cg1286.
4) But-2-enoyl-[acyl-carrier protein] => Butyryl-[acp]. Butyryl-[acp] + NAD+ <=> But-2-enoyl-[acyl-carrier protein] + NADH + H+ (R04429, EC 1.3.1.9). Catalysed by enoyl-[acyl-carrier protein] reductase I: LBP_cg1290. Alternatively: Butyryl-[acp] + NADP+ <=> But-2-enoyl-[acyl-carrier protein] + NADPH + H+ (R04430, EC 1.3.1.10). Catalysed by enoyl-[acyl-carrier protein] reductase I: LBP_cg1290.
5) Butyryl-[acp] + Malonyl-[acyl-carrier protein] => 3-Oxohexanoyl-[acp]. Butyryl-[acp] + Malonyl-[acyl-carrier protein] <=> 3-Oxohexanoyl-[acp] + CO2 + Acyl-carrier protein (R04952, EC 2.3.1.179). Catalysed by 3-oxoacyl-[acyl-carrier-protein] synthase II: LBP_cg1284.
6) 3-Oxohexanoyl-[acp] => (3R)-3-Hydroxyhexanoyl-[acyl-carrier protein]. (3R)-3-Hydroxyhexanoyl-[acyl-carrier protein] + NADP+ <=> 3-Oxohexanoyl-[acp] + NADPH + H+ (R04953, EC 1.1.1.100). Catalysed by 3-oxoacyl-[acyl-carrier protein] reductase: LBP_cg1283, LBP_cg2264.
7) (3R)-3-Hydroxyhexanoyl-[acyl-carrier protein] => trans-Hex-2-enoyl-[acp]. (3R)-3-Hydroxyhexanoyl-[acyl-carrier protein] <=> trans-Hex-2-enoyl-[acp] + H2O (R04954, EC 4.2.1.59). Catalysed by 3-hydroxyacyl-[acyl-carrier-protein] dehydratase: LBP_cg1279, LBP_cg1286.
8) trans-Hex-2-enoyl-[acp] => Hexanoyl-[acp]. Hexanoyl-[acp] + NAD+ <=> trans-Hex-2-enoyl-[acp] + NADH + H+ (R04955, EC 1.3.1.9). Catalysed by enoyl-[acyl-carrier protein] reductase I: LBP_cg1290. Alternatively: Hexanoyl-[acp] + NADP+ <=> trans-Hex-2-enoyl-[acp] + NADPH + H+ (R04956, EC 1.3.1.10). Catalysed by enoyl-[acyl-carrier protein] reductase I: LBP_cg1290.
9) Hexanoyl-[acp] + Malonyl-[acyl-carrier protein] => 3-Oxooctanoyl-[acp]. Hexanoyl-[acp] + Malonyl-[acyl-carrier protein] <=> 3-Oxooctanoyl-[acp] + CO2 + Acyl-carrier protein (R04957, EC 2.3.1.179). Catalysed by 3-oxoacyl-[acyl-carrier-protein] synthase II: LBP_cg1284.
10) 3-Oxooctanoyl-[acp] => (3R)-3-Hydroxyoctanoyl-[acyl-carrier protein]. (3R)-3-Hydroxyoctanoyl-[acyl-carrier protein] + NADP+ <=> 3-Oxooctanoyl-[acp] + NADPH + H+ (R04536, EC 1.1.1.100). Catalysed by 3-oxoacyl-[acyl-carrier protein] reductase: LBP_cg1283, LBP_cg2264.
11) (3R)-3-Hydroxyoctanoyl-[acyl-carrier protein] => trans-Oct-2-enoyl-[acp]. (3R)-3-Hydroxyoctanoyl-[acyl-carrier protein] <=> trans-Oct-2-enoyl-[acp] + H2O (R04537, EC 4.2.1.59). Catalysed by 3-hydroxyacyl-[acyl-carrier-protein] dehydratase: LBP_cg1279, LBP_cg1286.
12) trans-Oct-2-enoyl-[acp] => Octanoyl-[acp]. Octanoyl-[acp] + NAD+ <=> trans-Oct-2-enoyl-[acp] + NADH + H+ (R04958, EC 1.3.1.9). Catalysed by enoyl-[acyl-carrier protein] reductase I: LBP_cg1290. Alternatively: Octanoyl-[acp] + NADP+ <=> trans-Oct-2-enoyl-[acp] + NADPH + H+ (R04959, EC 1.3.1.10). Catalysed by enoyl-[acyl-carrier protein] reductase I: LBP_cg1290.
13) Octanoyl-[acp] + Malonyl-[acyl-carrier protein] => 3-Oxodecanoyl-[acp]. Octanoyl-[acp] + Malonyl-[acyl-carrier protein] <=> 3-Oxodecanoyl-[acp] + CO2 + Acyl-carrier protein (R04960, EC 2.3.1.179). Catalysed by 3-oxoacyl-[acyl-carrier-protein] synthase II: LBP_cg1284.
14) 3-Oxodecanoyl-[acp] => (3R)-3-Hydroxydecanoyl-[acyl-carrier protein]. (3R)-3-Hydroxydecanoyl-[acyl-carrier protein] + NADP+ <=> 3-Oxodecanoyl-[acp] + NADPH (R04534, EC 1.1.1.100). Catalysed by 3-oxoacyl-[acyl-carrier protein] reductase: LBP_cg1283, LBP_cg2264.
15) (3R)-3-Hydroxydecanoyl-[acyl-carrier protein] => trans-Dec-2-enoyl-[acp]. (3R)-3-Hydroxydecanoyl-[acyl-carrier protein] <=> trans-Dec-2-enoyl-[acp] + H2O (R04535, EC 4.2.1.59). Catalysed by 3-hydroxyacyl-[acyl-carrier-protein] dehydratase: LBP_cg1279, LBP_cg1286.
16) trans-Dec-2-enoyl-[acp] => Decanoyl-[acp]. Decanoyl-[acp] + NAD+ <=> trans-Dec-2-enoyl-[acp] + NADH + H+ (R04961, EC 1.3.1.9). Catalysed by enoyl-[acyl-carrier protein] reductase I: LBP_cg1290. Alternatively: Decanoyl-[acp] + NADP+ <=> trans-Dec-2-enoyl-[acp] + NADPH + H+ (R04962, EC 1.3.1.10). Catalysed by enoyl-[acyl-carrier protein] reductase I: LBP_cg1290.
17) Decanoyl-[acp] + Malonyl-[acyl-carrier protein] => 3-Oxododecanoyl-[acp]. Decanoyl-[acp] + Malonyl-[acyl-carrier protein] <=> 3-Oxododecanoyl-[acp] + CO2 + Acyl-carrier protein (R04963, EC 2.3.1.179). Catalysed by 3-oxoacyl-[acyl-carrier-protein] synthase II: LBP_cg1284.
18) 3-Oxododecanoyl-[acp] => (3R)-3-Hydroxydodecanoyl-[acyl-carrier protein]. (3R)-3-Hydroxydodecanoyl-[acyl-carrier protein] + NADP+ <=> 3-Oxododecanoyl-[acp] + NADPH + H+ (R04964, EC 1.1.1.100). Catalysed by 3-oxoacyl-[acyl-carrier protein] reductase: LBP_cg1283, LBP_cg2264.
19) (3R)-3-Hydroxydodecanoyl-[acyl-carrier protein] => trans-Dodec-2-enoyl-[acp]. (3R)-3-Hydroxydodecanoyl-[acyl-carrier protein] <=> trans-Dodec-2-enoyl-[acp] + H2O (R04965, EC 4.2.1.59). Catalysed by 3-hydroxyacyl-[acyl-carrier-protein] dehydratase: LBP_cg1279, LBP_cg1286.
20) trans-Dodec-2-enoyl-[acp] => Dodecanoyl-[acyl-carrier protein]. Dodecanoyl-[acyl-carrier protein] + NAD+ <=> trans-Dodec-2-enoyl-[acp] + NADH + H+ (R04724, EC 1.3.1.9). Catalysed by enoyl-[acyl-carrier protein] reductase I: LBP_cg1290. Alternatively: Dodecanoyl-[acyl-carrier protein] + NADP+ <=> trans-Dodec-2-enoyl-[acp] + NADPH + H+ (R04725, EC 1.3.1.10). Catalysed by enoyl-[acyl-carrier protein] reductase I: LBP_cg1290.
21) Dodecanoyl-[acyl-carrier protein] + Malonyl-[acyl-carrier protein] => 3-Oxotetradecanoyl-[acp]. Dodecanoyl-[acyl-carrier protein] + Malonyl-[acyl-carrier protein] <=> 3-Oxotetradecanoyl-[acp] + CO2 + Acyl-carrier protein (R04726, EC 2.3.1.179). Catalysed by 3-oxoacyl-[acyl-carrier-protein] synthase II: LBP_cg1284.
22) 3-Oxotetradecanoyl-[acp] => (3R)-3-Hydroxytetradecanoyl-[acyl-carrier protein]. (3R)-3-Hydroxytetradecanoyl-[acyl-carrier protein] + NADP+ <=> 3-Oxotetradecanoyl-[acp] + NADPH + H+ (R04566, EC 1.1.1.100). Catalysed by 3-oxoacyl-[acyl-carrier protein] reductase: LBP_cg1283, LBP_cg2264.
23) (3R)-3-Hydroxytetradecanoyl-[acyl-carrier protein] => trans-Tetradec-2-enoyl-[acp]. (3R)-3-Hydroxytetradecanoyl-[acyl-carrier protein] <=> trans-Tetradec-2-enoyl-[acp] + H2O (R04568, EC 4.2.1.59). Catalysed by 3-hydroxyacyl-[acyl-carrier-protein] dehydratase: LBP_cg1279, LBP_cg1286.
24) trans-Tetradec-2-enoyl-[acp] => Tetradecanoyl-[acp]. Tetradecanoyl-[acp] + NAD+ <=> trans-Tetradec-2-enoyl-[acp] + NADH + H+ (R04966, EC 1.3.1.9). Catalysed by enoyl-[acyl-carrier protein] reductase I: LBP_cg1290. Alternatively: Tetradecanoyl-[acp] + NADP+ <=> trans-Tetradec-2-enoyl-[acp] + NADPH + H+ (R04967, EC 1.3.1.10). Catalysed by enoyl-[acyl-carrier protein] reductase I: LBP_cg1290.
25) Tetradecanoyl-[acp] + Malonyl-[acyl-carrier protein] => 3-Oxohexadecanoyl-[acp]. Tetradecanoyl-[acp] + Malonyl-[acyl-carrier protein] <=> 3-Oxohexadecanoyl-[acp] + CO2 + Acyl-carrier protein (R04968, EC 2.3.1.179). Catalysed by 3-oxoacyl-[acyl-carrier-protein] synthase II: LBP_cg1284.
26) 3-Oxohexadecanoyl-[acp] => (3R)-3-Hydroxypalmitoyl-[acyl-carrier protein]. (3R)-3-Hydroxypalmitoyl-[acyl-carrier protein] + NADP+ <=> 3-Oxohexadecanoyl-[acp] + NADPH + H+ (R04543, EC 1.1.1.100). Catalysed by 3-oxoacyl-[acyl-carrier protein] reductase: LBP_cg1283, LBP_cg2264.
27) (3R)-3-Hydroxypalmitoyl-[acyl-carrier protein] => trans-Hexadec-2-enoyl-[acp]. (3R)-3-Hydroxypalmitoyl-[acyl-carrier protein] <=> trans-Hexadec-2-enoyl-[acp] + H2O (R04544, EC 4.2.1.59). Catalysed by 3-hydroxyacyl-[acyl-carrier-protein] dehydratase: LBP_cg1279, LBP_cg1286.
28) trans-Hexadec-2-enoyl-[acp] => Hexadecanoyl-[acp]. Hexadecanoyl-[acp] + NAD+ <=> trans-Hexadec-2-enoyl-[acp] + NADH + H+ (R04969, EC 1.3.1.9). Catalysed by enoyl-[acyl-carrier protein] reductase I: LBP_cg1290. Alternatively: Hexadecanoyl-[acp] + NADP+ <=> trans-Hexadec-2-enoyl-[acp] + NADPH + H+ (R04970, EC 1.3.1.10). Catalysed by enoyl-[acyl-carrier protein] reductase I: LBP_cg1290.

[Fatty acid biosynthesis, initiation (module M00082, complete in this genome)]
1) Acetyl-CoA => Malonyl-CoA. ATP + Acetyl-CoA + HCO3- <=> ADP + Orthophosphate + Malonyl-CoA (R00742, EC 6.4.1.2). Catalysed by acetyl-CoA carboxylase, biotin carboxylase subunit: LBP_cg0474, LBP_cg1287; acetyl-CoA carboxylase carboxyl transferase subunit alpha: LBP_cg0476, LBP_cg1289; acetyl-CoA carboxylase carboxyl transferase subunit beta: LBP_cg0475, LBP_cg1288; acetyl-CoA carboxylase biotin carboxyl carrier protein: LBP_cg0319, LBP_cg0473, LBP_cg1285.
2) Malonyl-CoA => Malonyl-[acyl-carrier protein]. Malonyl-CoA + Acyl-carrier protein <=> CoA + Malonyl-[acyl-carrier protein] (R01626, EC 2.3.1.39). Catalysed by [acyl-carrier-protein] S-malonyltransferase: LBP_cg1282.
3) From the substrate of step 1: Acetyl-CoA => Acetyl-[acyl-carrier protein]. Reaction R01624. No gene is listed for this step.
4) Acetyl-[acyl-carrier protein] + Malonyl-[acyl-carrier protein] => Acetoacetyl-[acp]. Reaction R04355 (LBP_cg1284), as in step 1 of module M00083.
- Alternative to steps 3-4: Acetyl-CoA + Malonyl-[acyl-carrier protein] => Acetoacetyl-[acp]. Acetyl-CoA + Malonyl-[acyl-carrier protein] <=> Acetoacetyl-[acp] + CoA + CO2 (R10707, EC 2.3.1.180). Catalysed by 3-oxoacyl-[acyl-carrier-protein] synthase III: LBP_cg0472, LBP_cg1280.

[Further reactions]
- Hexadecanoyl-[acp] => 3-Oxostearoyl-[acp]. Hexadecanoyl-[acp] + Malonyl-[acyl-carrier protein] <=> 3-Oxostearoyl-[acp] + Acyl-carrier protein + CO2 (R07762, EC 2.3.1.179). Catalysed by 3-oxoacyl-[acyl-carrier-protein] synthase II: LBP_cg1284.
- 3-Oxostearoyl-[acp] => (3R)-3-Hydroxyoctadecanoyl-[acyl-carrier protein]. 3-Oxostearoyl-[acp] + NADPH + H+ <=> (3R)-3-Hydroxyoctadecanoyl-[acyl-carrier protein] + NADP+ (R07763, EC 1.1.1.100). Catalysed by 3-oxoacyl-[acyl-carrier protein] reductase: LBP_cg1283, LBP_cg2264.
- (3R)-3-Hydroxyoctadecanoyl-[acyl-carrier protein] => (2E)-Octadecenoyl-[acp]. (3R)-3-Hydroxyoctadecanoyl-[acyl-carrier protein] <=> (2E)-Octadecenoyl-[acp] + H2O (R07764, EC 2.3.1.-, 4.2.1.-). Catalysed by 3-hydroxyacyl-[acyl-carrier-protein] dehydratase: LBP_cg1279, LBP_cg1286.
- (2E)-Octadecenoyl-[acp] => Octadecanoyl-[acyl-carrier protein]. (2E)-Octadecenoyl-[acp] + NADH + H+ <=> Octadecanoyl-[acyl-carrier protein] + NAD+ (R07765, EC 1.3.1.9). Catalysed by enoyl-[acyl-carrier protein] reductase I: LBP_cg1290.

[Modules complete in this genome]
- Fatty acid biosynthesis, initiation (M00082)
- Fatty acid biosynthesis, elongation (M00083)
